SGB_021 (petemeng/metagenomics-best-practices): S-adenosyl-L-methionine cycle II
Organism: an organism or community that the file does not name
4 reactions and 2 genes.

1. S-Adenosyl-L-homocysteine hydrolase (rxn00141_c0), EC 3.13.2.1
   H2O + S-Adenosyl-homocysteine <-> Adenosine + Homocysteine  (cytosol)
   Genes: SGB_021__k141_43557_7

2. 5-Methyltetrahydropteroyltri-L-glutamate:L-homocysteine S-methyltransferase (rxn03052_c0), EC 2.1.1.14
   Homocysteine + 5-Methyltetrahydropteroyltri-L-glutamate -> L-Methionine + Tetrahydropteroyltri-L-glutamate  (cytosol)

3. 5-methyltetrahydropteroyltri-L-glutamate:L-selenohomocysteine Se-methyltransferase (rxn16206_c0), EC 2.1.1.13
   5-Methyltetrahydropteroyltri-L-glutamate + Selenohomocysteine <-> Tetrahydropteroyltri-L-glutamate + Selenomethionine  (cytosol)
   Genes: SGB_021__k141_79_25

4. Se-Adenosylselenohomocysteine hydrolase (rxn03378_c0), EC 3.13.2.1
   H2O + Se-Adenosylselenohomocysteine <-> Adenosine + Selenohomocysteine  (cytosol)
   Genes: SGB_021__k141_43557_7